2-Acyl-sn-glycero-3-phosphoethanolamine (N-C16:0) metabolism (SMP0711751)

Organism: Methylobacterium extorquens AM1
Category: Metabolite Pathway / Metabolic
Propagated by homology from SMP0653518

Summary
The metabolism of 1-Acyl-sn-glycero-3-phosphoethanolamine compounds represents a tightly coordinated sequence of biosynthetic and degradative processes that connect lipid metabolism with central carbon pathways such as glycolysis. The pathway typically begins with the formation of glycerol 3-phosphate, generated through the NADPH-dependent reduction of dihydroxyacetone phosphate (DHAP) by glycerol-3-phosphate dehydrogenase, linking the lipid pathway to glycolytic intermediates. This glycerol 3-phosphate then serves as a foundational scaffold for phospholipid biosynthesis. In the first acylation step, glycerol-3-phosphate acyltransferase transfers an acyl group from a corresponding acyl-CoA (such as lauroyl-, myristoyl-, or palmitoyl-CoA) to the sn-1 position, producing a lysophosphatidic acid (LysoPA) species. A second acyl chain, typically unsaturated, is added at the sn-2 position by 1-acylglycerol-3-phosphate O-acyltransferase, forming a fully acylated phosphatidic acid (PA). This PA is then activated by CDP-diglyceride synthetase using cytidine triphosphate (CTP) to yield CDP-diacylglycerol (CDP-DG), a key intermediate in the biosynthesis of phospholipids. Through the action of phosphatidylserine synthase, L-serine is incorporated to form phosphatidylserine (PS), which is subsequently decarboxylated by phosphatidylserine decarboxylase to produce phosphatidylethanolamine (PE). This PE can then undergo N-acylation of its ethanolamine headgroup, catalyzed by phospholipase A1, which transfers an additional acyl group (often saturated) from an acyl-CoA to form 1-Acyl-sn-glycero-3-phosphoethanolamine (N-acyl-PE). At this point, the N-acyl-PE molecule may function as a membrane-associated signaling or structural lipid. However, it can also be routed back into central metabolism. Glycerophosphoryl diester phosphodiesterase hydrolyzes the compound to yield 1-acyl-sn-glycerol 3-phosphate, ethanolamine, and a proton. The liberated ethanolamine is further catabolized by ethanolamine ammonia-lyase, which converts it into acetaldehyde and ammonia. Acetaldehyde is then oxidized by acetaldehyde dehydrogenase in the presence of NAD⁺ and Coenzyme A to form acetyl-CoA, a core metabolic intermediate that feeds directly into the TCA cycle or glycolysis via the acetyl-CoA.